Pathway: Degradation of aromatic compounds - Dolosigranulum pigrum
KEGG pathway dpm01220
Organism: Dolosigranulum pigrum (Prokaryotes > Bacteria > Bacilli > Dolosigranulum)
Genes are placed on KEGG's reference pathway by orthology. The organism may not use every step.
Class: Pathway map

Microorganisms are known to be capable of degrading diverse chemical substances including man-made chemicals in the environment that are mostly aromatic compounds. This diagram illustrates combination patterns of reaction modules for biodegradation of aromatic compounds, consisting of three main types of ring dihydroxylation modules, followed by meta- or ortho-cleavage modules, together with an optional preprocessing module for converting methyl group to carboxyl group on the aromatic ring.

Reactions
* Acetaldehyde => Acetyl-CoA. Acetaldehyde + CoA + NAD+ <=> Acetyl-CoA + NADH + H+ (R00228, EC 1.2.1.10). Catalysed by acetaldehyde dehydrogenase / alcohol dehydrogenase: adhE (FNV33_08170).
* 1-Hydroxymethylnaphthalene => 1-Naphthaldehyde. 1-Hydroxymethylnaphthalene + NAD+ <=> 1-Naphthaldehyde + NADH + H+ (R06917, EC 1.1.1.1). Catalysed by acetaldehyde dehydrogenase / alcohol dehydrogenase: adhE; alcohol dehydrogenase, propanol-preferring: adhP (FNV33_06605).
* (2-Naphthyl)methanol => 2-Naphthaldehyde. (2-Naphthyl)methanol + NAD+ <=> 2-Naphthaldehyde + NADH + H+ (R06927, EC 1.1.1.1). Catalysed by acetaldehyde dehydrogenase / alcohol dehydrogenase: adhE; alcohol dehydrogenase, propanol-preferring: adhP.
